A KEGG organism pathway
Organism: Dickeya parazeae (Prokaryotes > Bacteria > Enterobacteria > Dickeya)
Genes are placed on KEGG's reference pathway by orthology. The organism may not use every step.

Reaction sequence 1:
1. ADP => dADP. dADP + Thioredoxin disulfide + H2O <=> Thioredoxin + ADP (R02017, EC 1.17.4.1). Catalysed by ribonucleoside-diphosphate reductase alpha chain: Dd586_1079; ribonucleoside-diphosphate reductase beta chain: Dd586_1078.
2. dADP <=> dATP. ATP + dADP <=> ADP + dATP (R01137, EC 2.7.4.6). Catalysed by nucleoside-diphosphate kinase: Dd586_3060.
3. New starting compound: GDP => dGDP. dGDP + Thioredoxin disulfide + H2O <=> GDP + Thioredoxin (R02019, EC 1.17.4.1). Catalysed by ribonucleoside-diphosphate reductase alpha chain: Dd586_1079; ribonucleoside-diphosphate reductase beta chain: Dd586_1078.
4. dGDP <=> dGTP. ATP + dGDP <=> ADP + dGTP (R01857, EC 2.7.4.6). Catalysed by nucleoside-diphosphate kinase: Dd586_3060.
5. New starting compound: CDP => dCDP. dCDP + Thioredoxin disulfide + H2O <=> Thioredoxin + CDP (R02024, EC 1.17.4.1). Catalysed by ribonucleoside-diphosphate reductase alpha chain: Dd586_1079; ribonucleoside-diphosphate reductase beta chain: Dd586_1078.
6. dCDP <=> dCTP. ATP + dCDP <=> ADP + dCTP (R02326, EC 2.7.4.6). Catalysed by nucleoside-diphosphate kinase: Dd586_3060.
7. New starting compound: UDP <=> dUDP. dUDP + Thioredoxin disulfide + H2O <=> Thioredoxin + UDP (R02018, EC 1.17.4.1). Catalysed by ribonucleoside-diphosphate reductase alpha chain: Dd586_1079; ribonucleoside-diphosphate reductase beta chain: Dd586_1078.
8. dUDP <=> dUTP. ATP + dUDP <=> ADP + dUTP (R02331, EC 2.7.4.6). Catalysed by nucleoside-diphosphate kinase: Dd586_3060.

Reaction sequence 2:
1. UDP <=> dUDP. Reaction R02018 (Dd586_1079, Dd586_1078), as in step 7 of reaction sequence 1.
2. dUDP <=> dUTP. Reaction R02331 (Dd586_3060), as in step 8 of reaction sequence 1.
3. dUTP => dUMP. dUTP + H2O <=> dUMP + Diphosphate (R02100, EC 3.6.1.23). Catalysed by dUTP diphosphatase: Dd586_0147.
4. dUMP => dTMP. dUMP + 5,10-Methylenetetrahydrofolate <=> Dihydrofolate + dTMP (R02101, EC 2.1.1.45). Catalysed by thymidylate synthase: Dd586_0900.
5. dTMP => dTDP. ATP + dTMP <=> ADP + dTDP (R02094, EC 2.7.4.9). Catalysed by dTMP kinase: Dd586_1591.
6. dTDP <=> dTTP. ATP + dTDP <=> ADP + dTTP (R02093, EC 2.7.4.6). Catalysed by nucleoside-diphosphate kinase: Dd586_3060.

Reaction sequence 3:
1. IMP => Xanthosine 5'-phosphate. IMP + NAD+ + H2O <=> Xanthosine 5'-phosphate + NADH + H+ (R01130, EC 1.1.1.205). Catalysed by IMP dehydrogenase: Dd586_3047.
2. Xanthosine 5'-phosphate => GMP. ATP + Xanthosine 5'-phosphate + Ammonia <=> AMP + Diphosphate + GMP (R01230, EC 6.3.5.2). Catalysed by GMP synthase (glutamine-hydrolysing): Dd586_1392, Dd586_2720, Dd586_3046. Alternatively: ATP + Xanthosine 5'-phosphate + L-Glutamine + H2O <=> AMP + Diphosphate + GMP + L-Glutamate (R01231, EC 6.3.5.2). Catalysed by GMP synthase (glutamine-hydrolysing): Dd586_1392, Dd586_2720, Dd586_3046.
3. GMP <=> GDP. ATP + GMP <=> ADP + GDP (R00332, EC 2.7.4.8). Catalysed by guanylate kinase: Dd586_4113.
4. GDP <=> GTP. ATP + GDP <=> ADP + GTP (R00330, EC 2.7.4.6). Catalysed by nucleoside-diphosphate kinase: Dd586_3060.

Reaction sequence 4:
1. UMP <=> UDP. ATP + UMP <=> ADP + UDP (R00158, EC 2.7.4.22). Catalysed by uridylate kinase: Dd586_0931.
2. UDP <=> UTP. ATP + UDP <=> ADP + UTP (R00156, EC 2.7.4.6). Catalysed by nucleoside-diphosphate kinase: Dd586_3060.
3. UTP => CTP. ATP + UTP + Ammonia <=> ADP + Orthophosphate + CTP (R00571, EC 6.3.4.2). Catalysed by CTP synthase: Dd586_3326. Alternatively: ATP + UTP + L-Glutamine + H2O <=> ADP + Orthophosphate + CTP + L-Glutamate (R00573, EC 6.3.4.2). Catalysed by CTP synthase: Dd586_3326.
4. CTP <=> CDP. ATP + CDP <=> ADP + CTP (R00570, EC 2.7.4.6). Catalysed by nucleoside-diphosphate kinase: Dd586_3060.

Reaction sequence 5:
1. IMP => N6-(1,2-Dicarboxyethyl)-AMP. GTP + IMP + L-Aspartate <=> GDP + Orthophosphate + N6-(1,2-Dicarboxyethyl)-AMP (R01135, EC 6.3.4.4). Catalysed by adenylosuccinate synthase: Dd586_3638.
2. N6-(1,2-Dicarboxyethyl)-AMP => AMP. N6-(1,2-Dicarboxyethyl)-AMP <=> Fumarate + AMP (R01083, EC 4.3.2.2). Catalysed by adenylosuccinate lyase: Dd586_1929.
3. AMP <=> ADP. ATP + AMP <=> 2 ADP (R00127, EC 2.7.4.3). Catalysed by adenylate kinase: Dd586_1065.
4. ADP <=> ATP. ATP + NDP <=> ADP + Nucleoside triphosphate (R00331, EC 2.7.4.6). Catalysed by nucleoside-diphosphate kinase: Dd586_3060.

Reaction sequence 6 (genes listed for only part of it):
1. AMP => IMP. Reaction R00181. No gene is listed for this step.
2. IMP => Inosine. IMP + H2O <=> Inosine + Orthophosphate (R01126, EC 3.1.3.5, 3.1.3.-). Catalysed by 5'-nucleotidase / UDP-sugar diphosphatase: Dd586_1068; GMP/IMP 5'-nucleotidase: Dd586_3811.
3. From the substrate of step 1: AMP => Adenosine. AMP + H2O <=> Adenosine + Orthophosphate (R00183, EC 3.1.3.5). Catalysed by 5'-nucleotidase / UDP-sugar diphosphatase: Dd586_1068.
4. Adenosine => Inosine. Adenosine + H2O <=> Inosine + Ammonia (R01560, EC 3.5.4.4). Catalysed by adenosine deaminase: Dd586_2087; purine-nucleoside/S-methyl-5'-thioadenosine phosphorylase / adenosine deaminase: Dd586_3163.
5. Inosine <=> Hypoxanthine. Inosine + Orthophosphate <=> Hypoxanthine + alpha-D-Ribose 1-phosphate (R01863, EC 2.4.2.1). Catalysed by purine-nucleoside phosphorylase: Dd586_0616; purine-nucleoside/S-methyl-5'-thioadenosine phosphorylase / adenosine deaminase: Dd586_3163; purine/pyrimidine-nucleoside phosphorylase: Dd586_0984.
6. Hypoxanthine => Xanthine. Reaction R01768 or R01769. No gene is listed for this step.
7. Xanthine => Urate. Reaction R02103 or R02107. No gene is listed for this step.

Reaction sequence 7 (genes listed for only part of it):
1. GMP => Guanosine. GMP + H2O <=> Guanosine + Orthophosphate (R01227, EC 3.1.3.5, 3.1.3.-). Catalysed by 5'-nucleotidase / UDP-sugar diphosphatase: Dd586_1068; GMP/IMP 5'-nucleotidase: Dd586_3811.
2. Guanosine <=> Guanine. Guanosine + Orthophosphate <=> Guanine + alpha-D-Ribose 1-phosphate (R02147, EC 2.4.2.1). Catalysed by purine-nucleoside phosphorylase: Dd586_0616; purine-nucleoside/S-methyl-5'-thioadenosine phosphorylase / adenosine deaminase: Dd586_3163; purine/pyrimidine-nucleoside phosphorylase: Dd586_0984.
3. Guanine => Xanthine. Guanine + H2O <=> Xanthine + Ammonia (R01676, EC 3.5.4.3). Catalysed by guanine deaminase: Dd586_1771.
4. Xanthine => Urate. Reaction R02103 or R02107. No gene is listed for this step.

Further reactions:
AMP => Adenine. AMP + H2O <=> Adenine + D-Ribose 5-phosphate (R00182, EC 3.2.2.4). Catalysed by AMP nucleosidase: Dd586_1271; pyrimidine/purine-5'-nucleotide nucleosidase: Dd586_0920.
Adenine <=> AMP. AMP + Diphosphate <=> Adenine + 5-Phospho-alpha-D-ribose 1-diphosphate (R00190, EC 2.4.2.7). Catalysed by adenine phosphoribosyltransferase: Dd586_1060.
Hypoxanthine => IMP. IMP + Diphosphate <=> Hypoxanthine + 5-Phospho-alpha-D-ribose 1-diphosphate (R01132, EC 2.4.2.8). Catalysed by hypoxanthine phosphoribosyltransferase: Dd586_3148.
GMP => IMP. IMP + Ammonia + NADP+ <=> GMP + NADPH + H+ (R01134, EC 1.7.1.7). Catalysed by GMP reductase: Dd586_3518.
dGTP => Deoxyguanosine. dGTP + H2O <=> Deoxyguanosine + Triphosphate (R01856, EC 3.1.5.1). Catalysed by dGTPase: Dd586_3128.
dGMP => Deoxyguanosine. dGMP + H2O <=> Deoxyguanosine + Orthophosphate (R01968, EC 3.1.3.5, 3.1.3.89). Catalysed by 5'-deoxynucleotidase: Dd586_2751; 5'-nucleotidase / UDP-sugar diphosphatase: Dd586_1068.
Deoxyguanosine <=> Guanine. Deoxyguanosine + Orthophosphate <=> Guanine + 2-Deoxy-D-ribose 1-phosphate (R01969, EC 2.4.2.1). Catalysed by purine-nucleoside phosphorylase: Dd586_0616.
Guanine => GMP. GMP + Diphosphate <=> Guanine + 5-Phospho-alpha-D-ribose 1-diphosphate (R01229, EC 2.4.2.22, 2.4.2.8). Catalysed by hypoxanthine phosphoribosyltransferase: Dd586_3148; xanthine phosphoribosyltransferase: Dd586_3246.
dGMP <=> dGDP. ATP + dGMP <=> ADP + dGDP (R02090, EC 2.7.4.8). Catalysed by guanylate kinase: Dd586_4113.
CMP => Cytosine. CMP + H2O <=> Cytosine + D-Ribose 5-phosphate (R00510, EC 3.2.2.10). Catalysed by pyrimidine/purine-5'-nucleotide nucleosidase: Dd586_0920.
Cytosine => Uracil. Cytosine + H2O <=> Uracil + Ammonia (R00974, EC 3.5.4.1). Catalysed by cytosine/creatinine deaminase: Dd586_3388.
Uracil => UMP. UMP + Diphosphate <=> Uracil + 5-Phospho-alpha-D-ribose 1-diphosphate (R00966, EC 2.4.2.9). Catalysed by uracil phosphoribosyltransferase: Dd586_1109.
UMP => Uridine. UMP + H2O <=> Uridine + Orthophosphate (R00963, EC 3.1.3.5). Catalysed by 5'-nucleotidase / UDP-sugar diphosphatase: Dd586_1068.
Uridine => UMP. ATP + Uridine <=> ADP + UMP (R00964, EC 2.7.1.48). Catalysed by uridine kinase: Dd586_1231.
UMP => Uracil. UMP + H2O <=> Uracil + D-Ribose 5-phosphate (R12955, EC 3.2.2.10). Catalysed by pyrimidine/purine-5'-nucleotide nucleosidase: Dd586_0920.
Uridine => UMP. GTP + Uridine <=> GDP + UMP (R00968, EC 2.7.1.48). Catalysed by uridine kinase: Dd586_1231.
Uridine => Uracil. Uridine + H2O <=> Uracil + D-Ribose (R01080, EC 3.2.2.3, 3.2.2.8). Catalysed by non-specific riboncleoside hydrolase: Dd586_3584.
Uridine <=> Uracil. Uridine + Orthophosphate <=> Uracil + alpha-D-Ribose 1-phosphate (R01876, EC 2.4.2.2, 2.4.2.3). Catalysed by uridine phosphorylase: Dd586_0178; purine/pyrimidine-nucleoside phosphorylase: Dd586_0984.
CMP => Cytidine. CMP + H2O <=> Cytidine + Orthophosphate (R00511, EC 3.1.3.5). Catalysed by 5'-nucleotidase / UDP-sugar diphosphatase: Dd586_1068.
Cytidine => CMP. ATP + Cytidine <=> ADP + CMP (R00513, EC 2.7.1.48). Catalysed by uridine kinase: Dd586_1231.
CMP <=> CDP. ATP + CMP <=> ADP + CDP (R00512, EC 2.7.4.25). Catalysed by CMP/dCMP kinase: Dd586_2280.
Cytidine => CMP. GTP + Cytidine <=> GDP + CMP (R00517, EC 2.7.1.48). Catalysed by uridine kinase: Dd586_1231.
Cytidine => Uridine. Cytidine + H2O <=> Uridine + Ammonia (R01878, EC 3.5.4.5). Catalysed by cytidine deaminase: Dd586_2496.
Cytidine => Cytosine. Cytidine + H2O <=> Cytosine + D-Ribose (R02137, EC 3.2.2.8). Catalysed by non-specific riboncleoside hydrolase: Dd586_3584.
Cytidine <=> Cytosine. Cytidine + Orthophosphate <=> Cytosine + alpha-D-Ribose 1-phosphate (R02296, EC 2.4.2.2). Catalysed by purine/pyrimidine-nucleoside phosphorylase: Dd586_0984.
dUMP => dUDP. ATP + dUMP <=> ADP + dUDP (R02098, EC 2.7.4.9). Catalysed by dTMP kinase: Dd586_1591.
dUMP => Deoxyuridine. dUMP + H2O <=> Deoxyuridine + Orthophosphate (R02102, EC 3.1.3.5, 3.1.3.89). Catalysed by 5'-deoxynucleotidase: Dd586_2751; 5'-nucleotidase / UDP-sugar diphosphatase: Dd586_1068.
Deoxyuridine => dUMP. ATP + Deoxyuridine <=> ADP + dUMP (R02099, EC 2.7.1.21). Catalysed by thymidine kinase: Dd586_2145.
dCMP => Deoxycytidine. dCMP + H2O <=> Deoxycytidine + Orthophosphate (R01664, EC 3.1.3.5, 3.1.3.89). Catalysed by 5'-deoxynucleotidase: Dd586_2751; 5'-nucleotidase / UDP-sugar diphosphatase: Dd586_1068.
dCMP <=> dCDP. ATP + dCMP <=> ADP + dCDP (R01665, EC 2.7.4.25). Catalysed by CMP/dCMP kinase: Dd586_2280.
Deoxycytidine => Deoxyuridine. Deoxycytidine + H2O <=> Deoxyuridine + Ammonia (R02485, EC 3.5.4.5). Catalysed by cytidine deaminase: Dd586_2496.
dCTP => dUTP. dCTP + H2O <=> dUTP + Ammonia (R02325, EC 3.5.4.13). Catalysed by dCTP deaminase: Dd586_1232.
dTMP => Thymidine. dTMP + H2O <=> Thymidine + Orthophosphate (R01569, EC 3.1.3.5, 3.1.3.89). Catalysed by 5'-deoxynucleotidase: Dd586_2751; 5'-nucleotidase / UDP-sugar diphosphatase: Dd586_1068.
Thymidine => dTMP. ATP + Thymidine <=> ADP + dTMP (R01567, EC 2.7.1.21). Catalysed by thymidine kinase: Dd586_2145.
dTMP => Thymine. dTMP + H2O <=> Thymine + 2-Deoxy-D-ribose 1-phosphate (R12956, EC 3.2.2.10). Catalysed by pyrimidine/purine-5'-nucleotide nucleosidase: Dd586_0920.
Thymidine <=> Thymine. Thymidine + Orthophosphate <=> Thymine + 2-Deoxy-D-ribose 1-phosphate (R01570, EC 2.4.2.2, 2.4.2.4). Catalysed by thymidine phosphorylase: Dd586_0614; purine/pyrimidine-nucleoside phosphorylase: Dd586_0984.
dTTP => dTMP. dTTP + H2O <=> dTMP + Diphosphate (R11323, EC 3.6.1.9, 3.6.1.-). Catalysed by nucleoside triphosphate diphosphatase: Dd586_3327; nucleoside triphosphate pyrophosphatase: Dd586_0268.
Adenosine <=> Adenine. Adenosine + Orthophosphate <=> Adenine + alpha-D-Ribose 1-phosphate (R01561, EC 2.4.2.1). Catalysed by purine-nucleoside phosphorylase: Dd586_0616; purine-nucleoside/S-methyl-5'-thioadenosine phosphorylase / adenosine deaminase: Dd586_3163; purine/pyrimidine-nucleoside phosphorylase: Dd586_0984.
Xanthine => Xanthosine 5'-phosphate. Xanthosine 5'-phosphate + Diphosphate <=> Xanthine + 5-Phospho-alpha-D-ribose 1-diphosphate (R02142, EC 2.4.2.22, 2.4.2.8). Catalysed by hypoxanthine phosphoribosyltransferase: Dd586_3148; xanthine phosphoribosyltransferase: Dd586_3246.
Xanthosine 5'-phosphate => Xanthosine. Xanthosine 5'-phosphate + H2O <=> Xanthosine + Orthophosphate (R02719, EC 3.1.3.5). Catalysed by 5'-nucleotidase / UDP-sugar diphosphatase: Dd586_1068.
Xanthosine <=> Xanthine. Xanthosine + Orthophosphate <=> Xanthine + alpha-D-Ribose 1-phosphate (R02297, EC 2.4.2.1). Catalysed by purine-nucleoside phosphorylase: Dd586_0616; purine/pyrimidine-nucleoside phosphorylase: Dd586_0984.
ATP => AMP. ATP + H2O <=> AMP + Diphosphate (R00087, EC 3.6.1.9). Catalysed by nucleoside triphosphate diphosphatase: Dd586_3327.
ATP => dATP. ATP + Formate <=> dATP + CO2 + H2O (R11634, EC 1.1.98.6). Catalysed by ribonucleoside-triphosphate reductase (formate): Dd586_0360.
GTP => GMP. GTP + H2O <=> GMP + Diphosphate (R00426, EC 3.6.1.9). Catalysed by nucleoside triphosphate diphosphatase: Dd586_3327.
GTP => dGTP. GTP + Formate <=> dGTP + CO2 + H2O (R11633, EC 1.1.98.6). Catalysed by ribonucleoside-triphosphate reductase (formate): Dd586_0360.
UTP => UMP. UTP + H2O <=> UMP + Diphosphate (R00662, EC 3.6.1.9, 3.6.1.-). Catalysed by nucleoside triphosphate diphosphatase: Dd586_3327; nucleoside triphosphate pyrophosphatase: Dd586_0268.
UTP => dUTP. UTP + Formate <=> dUTP + CO2 + H2O (R11635, EC 1.1.98.6). Catalysed by ribonucleoside-triphosphate reductase (formate): Dd586_0360.
CTP => CMP. CTP + H2O <=> CMP + Diphosphate (R00515, EC 3.6.1.9, 3.6.1.-). Catalysed by nucleoside triphosphate diphosphatase: Dd586_3327; nucleoside triphosphate pyrophosphatase: Dd586_0268.
CTP => dCTP. CTP + Formate <=> dCTP + CO2 + H2O (R11636, EC 1.1.98.6). Catalysed by ribonucleoside-triphosphate reductase (formate): Dd586_0360.
XTP => Xanthosine 5'-phosphate. XTP + H2O <=> Xanthosine 5'-phosphate + Diphosphate (R02720, EC 3.6.1.66). Catalysed by XTP/dITP diphosphohydrolase: Dd586_3395.
dIDP <=> dITP. ATP + dIDP <=> ADP + dITP (R03530, EC 2.7.4.6). Catalysed by nucleoside-diphosphate kinase: Dd586_3060.
dITP => 2'-Deoxyinosine 5'-phosphate. dITP + H2O <=> 2'-Deoxyinosine 5'-phosphate + Diphosphate (R03531, EC 3.6.1.66). Catalysed by XTP/dITP diphosphohydrolase: Dd586_3395.
2'-Deoxyinosine 5'-phosphate => Deoxyinosine. 2'-Deoxyinosine 5'-phosphate + H2O <=> Deoxyinosine + Orthophosphate (R12958, EC 3.1.3.5, 3.1.3.89). Catalysed by 5'-deoxynucleotidase: Dd586_2751; 5'-nucleotidase / UDP-sugar diphosphatase: Dd586_1068.
Deoxyinosine <=> Hypoxanthine. Deoxyinosine + Orthophosphate <=> Hypoxanthine + 2-Deoxy-D-ribose 1-phosphate (R02748, EC 2.4.2.1). Catalysed by purine-nucleoside phosphorylase: Dd586_0616.
XTP => XDP. XTP + H2O <=> XDP + Orthophosphate (R12589, EC 3.6.1.73). Catalysed by inosine/xanthosine triphosphatase: Dd586_3609.
ITP => IDP. ITP + H2O <=> IDP + Orthophosphate (R00719, EC 3.6.1.73). Catalysed by inosine/xanthosine triphosphatase: Dd586_3609.
IDP <=> ITP. ATP + IDP <=> ADP + ITP (R00722, EC 2.7.4.6). Catalysed by nucleoside-diphosphate kinase: Dd586_3060.
dAMP <=> dADP. ATP + dAMP <=> ADP + dADP (R01547, EC 2.7.4.3). Catalysed by adenylate kinase: Dd586_1065.
dAMP => Deoxyadenosine. dAMP + H2O <=> Deoxyadenosine + Orthophosphate (R02088, EC 3.1.3.5, 3.1.3.89). Catalysed by 5'-deoxynucleotidase: Dd586_2751; 5'-nucleotidase / UDP-sugar diphosphatase: Dd586_1068.
Deoxyadenosine => Deoxyinosine. Deoxyadenosine + H2O <=> Deoxyinosine + Ammonia (R02556, EC 3.5.4.4). Catalysed by adenosine deaminase: Dd586_2087.
Deoxyadenosine <=> Adenine. Deoxyadenosine + Orthophosphate <=> Adenine + 2-Deoxy-D-ribose 1-phosphate (R02557, EC 2.4.2.1). Catalysed by purine-nucleoside phosphorylase: Dd586_0616.

This pathway is Nucleotide metabolism - Dickeya parazeae.
KEGG pathway ddc01232
Class: Pathway map

Modules complete in this genome:
Adenine ribonucleotide biosynthesis, IMP => ADP,ATP (M00049)
Guanine ribonucleotide biosynthesis, IMP => GDP,GTP (M00050)
Pyrimidine ribonucleotide biosynthesis, UMP => UDP/UTP,CDP/CTP (M00052)
Deoxyribonucleotide biosynthesis, ADP/GDP/CDP/UDP => dATP/dGTP/dCTP/dUTP (M00053)
Pyrimidine deoxyribonucleotide biosynthesis, UDP => dTTP (M00938)
